# Cardiolipin Biosynthesis CL(18:2(9Z,12Z)/20:4(5Z,8Z,11Z,14Z)/14:0/20:5(5Z,8Z,11Z,14Z,17Z)) (SMP0335485)

Organism: Mus musculus
Category: Metabolite Pathway / Metabolic

## Description
Cardiolipin (CL) is an important component of the inner mitochondrial membrane where it constitutes about 20% of the total lipid composition. It is essential for the optimal function of numerous enzymes that are involved in mitochondrial energy metabolism (Wikipedia). Cardiolipin biosynthesis occurs mainly in the mitochondria, but there also exists an alternative synthesis route for CDP-diacylglycerol that takes place in the endoplasmic reticulum. This second route may supplement this pathway. All membrane-localized enzymes are coloured dark green in the image. First, dihydroxyacetone phosphate (or glycerone phosphate) from glycolysis is used by the cytosolic enzyme glycerol-3-phosphate dehydrogenase [NAD(+)] to synthesize sn-glycerol 3-phosphate. Second, the mitochondrial outer membrane enzyme glycerol-3-phosphate acyltransferase esterifies an acyl-group to the sn-1 position of sn-glycerol 3-phosphate to form 1-acyl-sn-glycerol 3-phosphate (lysophosphatidic acid or LPA). Third, the enzyme 1-acyl-sn-glycerol-3-phosphate acyltransferase converts LPA into phosphatidic acid (PA or 1,2-diacyl-sn-glycerol 3-phosphate) by esterifying an acyl-group to the sn-2 position of the glycerol backbone. PA is then transferred to the inner mitochondrial membrane to continue cardiolipin synthesis. Fourth, magnesium-dependent phosphatidate cytidylyltransferase catalyzes the conversion of PA into CDP-diacylglycerol. Fifth, CDP-diacylglycerol--glycerol-3-phosphate 3-phosphatidyltransferase synthesizes phosphatidylglycerophosphate (PGP). Sixth, phosphatidylglycerophosphatase and protein-tyrosine phosphatase dephosphorylates PGP to form phosphatidylglycerol (PG). Last, cardiolipin synthase catalyzes the synthesis of cardiolipin by transferring a phosphatidyl group from a second CDP-diacylglycerol to PG. It requires a divalent metal cation cofactor.

## Reactions among these elements
1. Dihydroxyacetone phosphate + NADH => Glycerol 3-phosphate + NAD; enzyme: Glycerol-3-phosphate dehydrogenase [NAD(+)], cytoplasmic (Gpd1)
2. Linoleoyl-CoA + Glycerol 3-phosphate => Coenzyme A + LysoPA(18:2(9Z,12Z)/0:0); enzyme: Glycerol-3-phosphate acyltransferase (Gpam), glycerol-3-phosphate acyltransferase
3. LysoPA(18:2(9Z,12Z)/0:0) + Arachidonyl-CoA => PA(18:2(9Z,12Z)/20:4(5Z,8Z,11Z,14Z)) + Coenzyme A; enzyme: 1-Acyl-sn-glycerol-3-phosphate acyltransferase epsilon (Agpat5)
4. Cytidine triphosphate + PA(18:2(9Z,12Z)/20:4(5Z,8Z,11Z,14Z)) => Pyrophosphate + CDP-DG(18:2(9Z,12Z)/20:4(5Z,8Z,11Z,14Z)); enzyme: Phosphatidate cytidylyltransferase 2 (Cds2)
5. CDP-DG(18:2(9Z,12Z)/20:4(5Z,8Z,11Z,14Z)) + Glycerol 3-phosphate => PGP(18:2(9Z,12Z)/20:4(5Z,8Z,11Z,14Z)) + Cytidine monophosphate; enzyme: CDP-diacylglycerol--glycerol-3-phosphate 3-phosphatidyltransferase, mitochondrial (Pgs1)

## Proteins
Glycerol-3-phosphate dehydrogenase [NAD(+)], cytoplasmic (Gpd1, P13707); Glycerol-3-phosphate dehydrogenase [NAD(+)], cytoplasmic (Gpd1, Q5DTS5); 1-Acyl-sn-glycerol-3-phosphate acyltransferase epsilon (Agpat5, Q9D1E8); 1-acyl-sn-glycerol-3-phosphate acyltransferase epsilon (Agpat5, Q8CGN6); Phosphatidate cytidylyltransferase 2 (Cds2, Q99L43); Phosphatidate cytidylyltransferase 2 (Cds2, Q6NSU1); CDP-diacylglycerol--glycerol-3-phosphate 3-phosphatidyltransferase, mitochondrial (Pgs1, Q8BHF7); CDP-diacylglycerol--glycerol-3-phosphate 3-phosphatidyltransferase, mitochondrial (Pgs1, Q8R4R7); Phosphatidylglycerophosphatase and protein-tyrosine phosphatase 1 (Ptpmt1, Q66GT5); Phosphatidylglycerophosphatase and protein-tyrosine phosphatase 1 (Ptpmt1, Q9D622); Glycerol-3-phosphate acyltransferase; Cardiolipin synthase

## Genes in the diagram
Gpam, Crls1

## Metabolites
Arachidonyl-CoA; CDP-DG(14:0/20:5(5Z,8Z,11Z,14Z,17Z)); CDP-DG(18:2(9Z,12Z)/20:4(5Z,8Z,11Z,14Z)); Coenzyme A; Cytidine monophosphate; Cytidine triphosphate; Dihydroxyacetone phosphate; Glycerol 3-phosphate; Hydrogen Ion; Linoleoyl-CoA; LysoPA(18:2(9Z,12Z)/0:0); NAD; NADH; PA(18:2(9Z,12Z)/20:4(5Z,8Z,11Z,14Z)); PG(16:0/16:0); PGP(18:2(9Z,12Z)/20:4(5Z,8Z,11Z,14Z)); Phosphate; Pyrophosphate; Water

## References
PMID 3027100, PMID 3755721, PMID 3015943, PMID 1721057, PMID 16682971, PMID 16141072